Pyrimidine metabolism in an organism or community that the file does not name
Subsystem of SRR9275434.asm1 (Gibbons-Lab/2021_microbiome_course_data), a genome-scale metabolic model of an organism or community that the file does not name. It holds 21 reactions and 7 genes.
The model file names no subsystems; reactions are grouped by the subsystem or pathway that their identifiers have in BiGG, VMH, KEGG or MetaCyc, so a group may be only a fragment of its pathway.

reaction | equation | compartment | EC | gene rule | PMID
DATP:uridine 5'-phosphotransferase | DATP + Uridine → DADP + H+ + UMP | cytosol | 2.7.1.48 | k141_62_128 | -
DCMP deaminase | DCMP + H2O + H+ → DUMP + Ammonium | cytosol | 3.5.4.12 | k141_125_193 or k141_78_55 | -
DGTP:uridine 5'-phosphotransferase | DGTP + Uridine → DGDP + H+ + UMP | cytosol | 2.7.1.48 | k141_62_128 | -
Dihydropyrimidinase | 5,6-dihydrouracil + H2O → N-Carbamoyl-beta-alanine + H+ | cytosol | 3.5.2.2 | - | -
Beta-ureidopropionase | N-Carbamoyl-beta-alanine + H2O + 2 H+ → Beta-Alanine + CO2 + Ammonium | cytosol | 3.5.1.6 | k141_31_35 | -
DTTP:uridine 5'-phosphotransferase | DTTP + Uridine → DTDP + H+ + UMP | cytosol | 2.7.1.48 | k141_62_128 | -
Pyrimidine-nucleoside phosphorylase (cytosine) | Cytosine + Alpha-D-Ribose 1-phosphate ⇌ Cytidine + Phosphate | cytosol | 2.4.2.2 | - | -
DATP:cytidine 5'-phosphotransferase | Cytidine + DATP → CMP + DADP + H+ | cytosol | 2.7.1.48 | k141_62_128 | -
DCTP:cytidine 5'-phosphotransferase | Cytidine + DCTP → CMP + DCDP + H+ | cytosol | 2.7.1.48 | k141_62_128 | -
DGTP:cytidine 5'-phosphotransferase | Cytidine + DGTP → CMP + DGDP + H+ | cytosol | 2.7.1.48 | k141_62_128 | -
DTTP:cytidine 5'-phosphotransferase | Cytidine + DTTP → CMP + DTDP + H+ | cytosol | 2.7.1.48 | k141_62_128 | -
DUTP:cytidine 5'-phosphotransferase | Cytidine + DUTP ⇌ CMP + DUDP + H+ | cytosol | 2.7.1.48 | k141_62_128 | -
ITP:cytidine 5'-phosphotransferase | Cytidine + ITP → CMP + H+ + IDP | cytosol | 2.7.1.48 | k141_33_162 or k141_62_128 | -
Pyruvate kinase(5) | H+ + IDP + Phosphoenolpyruvate → ITP + Pyruvate | cytosol | 2.7.1.40 | k141_110_35 | -
Uridine kinase (ITP:Uridine) | ITP + Uridine → H+ + IDP + UMP | cytosol | 2.7.1.48 | k141_33_162 or k141_62_128 | -
UTP:cytidine 5'-phosphotransferase | Cytidine + UTP → CMP + H+ + UDP | cytosol | 2.7.1.48 | k141_62_128 | -
RNTR3_2 | CTP + Reduced FMN → DCTP + FMN C17H19N4O9P + H2O | cytosol | - | k141_90_143 | -
DCTP:uridine 5'-phosphotransferase | DCTP + Uridine → DCDP + H+ + UMP | cytosol | 2.7.1.48 | k141_62_128 | -
RNTR4_2 | Reduced FMN + UTP → DUTP + FMN C17H19N4O9P + H2O | cytosol | - | k141_90_143 | -
DUTP:uridine 5'-phosphotransferase | DUTP + Uridine → DUDP + H+ + UMP | cytosol | 2.7.1.48 | k141_62_128 | -
UTP:uridine 5'-phosphotransferase | Uridine + UTP → H+ + UDP + UMP | cytosol | 2.7.1.48 | k141_62_128 | -